# De Novo Triacylglycerol Biosynthesis TG(8:0/a-25:0/16:0) (PW147542)

Organism: Mus musculus
Category: Metabolic
Propagated by homology from PW038396

## Reactions among these elements
1. Dihydroxyacetone phosphate + NADH => Glycerol 3-phosphate + NAD; catalysed by Glycerol-3-phosphate dehydrogenase [NAD(+)], cytoplasmic (Gpd1)
2. Octanoyl-CoA + Glycerol 3-phosphate => Coenzyme A + LysoPA(8:0/0:0); catalysed by Glycerol-3-phosphate acyltransferase (Gpam)
3. LysoPA(8:0/0:0) + Anteisopentacosanoyl-CoA => Coenzyme A + PA(8:0/a-25:0); catalysed by 1-Acyl-sn-glycerol-3-phosphate acyltransferase (Agpat2)
4. PA(8:0/a-25:0) + Water => DG(8:0/a-25:0/0:0) + Phosphate; catalysed by Phosphatidate phosphatase (Lpin1)

## Proteins
Glycerol-3-phosphate dehydrogenase [NAD(+)], cytoplasmic (Gpd1, P13707)

## Metabolites
Anteisopentacosanoyl-CoA; Coenzyme A; DG(8:0/a-25:0/0:0); Dihydroxyacetone phosphate; Glycerol 3-phosphate; Hydrogen Ion; LysoPA(8:0/0:0); NAD; NADH; Octanoyl-CoA; PA(8:0/a-25:0); Phosphate; TG(8:0/a-25:0/16:0); Water

## Summary
A triglyceride (TG, triacylglycerol, TAG, or triacylglyceride) is an ester derived from glycerol and three fatty acids. Triglycerides are the main constituents of body fat in humans and other animals, as well as vegetable fat. They are also present in the blood to enable the bidirectional transference of adipose fat and blood glucose from the liver, and are a major component of human skin oils. (Wikipedia) De novo biosynthesis of triglycerides is also known as the phosphatidic acid pathway, and it is mainly associated with the liver and adipose tissue. All membrane-localized enzymes are coloured dark green in the image. First, dihydroxyacetone phosphate (or glycerone phosphate) from glycolysis is used by the cytosolic enzyme glycerol-3-phosphate dehydrogenase [NAD(+)] to synthesize sn-glycerol 3-phosphate. Second, the mitochondrial outer membrane enzyme glycerol-3-phosphate acyltransferase esterifies an acyl-group to the sn-1 position of sn-glycerol 3-phosphate to form 1-acyl-sn-glycerol 3-phosphate (lysophosphatidic acid or LPA). The next three steps are localized to the endoplasmic reticulum membrane. The enzyme 1-acyl-sn-glycerol-3-phosphate acyltransferase converts LPA into phosphatidic acid (1,2-diacyl-sn-glycerol 3-phosphate) by esterifying an acyl-group to the sn-2 position of the glycerol backbone. Next, magnesium-dependent phosphatidate phosphatase catalyzes the conversion of phosphatidic acid into diacylglycerol. Last, the enzyme diacylglycerol O-acyltransferase synthesizes triacylglycerol from diacylglycerol and a fatty acyl-CoA.